Organism: Bos taurus
Category: Metabolite Pathway / Metabolic
Propagated by homology from SMP0017514

## Summary
A triglyceride (TG, triacylglycerol, TAG, or triacylglyceride) is an ester derived from glycerol and three fatty acids. Triglycerides are the main constituents of body fat in humans and other animals, as well as vegetable fat. They are also present in the blood to enable the bidirectional transference of adipose fat and blood glucose from the liver, and are a major component of human skin oils (Wikipedia). De novo biosynthesis of triglycerides is also known as the phosphatidic acid pathway, and it is mainly associated with the liver and adipose tissue. All membrane-localized enzymes are coloured dark green in the image. First, dihydroxyacetone phosphate (or glycerone phosphate) from glycolysis is used by the cytosolic enzyme glycerol-3-phosphate dehydrogenase [NAD(+)] to synthesize sn-glycerol 3-phosphate. Second, the mitochondrial outer membrane enzyme glycerol-3-phosphate acyltransferase esterifies an acyl-group to the sn-1 position of sn-glycerol 3-phosphate to form 1-acyl-sn-glycerol 3-phosphate (lysophosphatidic acid or LPA). The next three steps are localized to the endoplasmic reticulum membrane. The enzyme 1-acyl-sn-glycerol-3-phosphate acyltransferase converts LPA into phosphatidic acid (1,2-diacyl-sn-glycerol 3-phosphate) by esterifying an acyl-group to the sn-2 position of the glycerol backbone. Next, magnesium-dependent phosphatidate phosphatase catalyzes the conversion of phosphatidic acid into diacylglycerol. Last, the enzyme diacylglycerol O-acyltransferase synthesizes triacylglycerol from diacylglycerol and a fatty acyl-CoA.

## Proteins
Glycerol-3-phosphate dehydrogenase [NAD(+)], cytoplasmic (GPD1, Q5EA88); Dihydroxyacetone phosphate acyltransferase (GNPAT, A4IF87); Lipin 1 (LPIN1, E1BPE8); Diacylglycerol O-acyltransferase 1 (DGAT1, Q8MK44); 1-acyl-sn-glycerol-3-phosphate acyltransferase alpha (AGPAT1, Q95JH2)

## Metabolites
Coenzyme A; DG(15:0/20:4(8Z,11Z,14Z,17Z)/0:0); Dihydroxyacetone phosphate; Docosanoyl-CoA; Eicosatetraenoyl-CoA; Glycerol 3-phosphate; Hydrogen Ion; LPA(15:0/0:0); NAD; NADH; PA(15:0/20:4(8Z,11Z,14Z,17Z)); Pentadecanoyl-CoA; Phosphate; TG(15:0/20:4(8Z,11Z,14Z,17Z)/22:0); Water

## Reactions and transport
1. NADH + Dihydroxyacetone phosphate + Hydrogen Ion => NAD + Glycerol 3-phosphate; enzyme: Glycerol-3-phosphate dehydrogenase [NAD(+)], cytoplasmic (GPD1)
2. Pentadecanoyl-CoA + Glycerol 3-phosphate => Coenzyme A + LPA(15:0/0:0); enzyme: Dihydroxyacetone phosphate acyltransferase (GNPAT)
3. Transport: LPA(15:0/0:0) [Mitochondrial Outer Membrane] => LPA(15:0/0:0) [Endoplasmic Reticulum Membrane]
4. LPA(15:0/0:0) + Eicosatetraenoyl-CoA => Coenzyme A + PA(15:0/20:4(8Z,11Z,14Z,17Z)); enzyme: 1-acyl-sn-glycerol-3-phosphate acyltransferase alpha (AGPAT1)
5. Water + PA(15:0/20:4(8Z,11Z,14Z,17Z)) => DG(15:0/20:4(8Z,11Z,14Z,17Z)/0:0) + Phosphate; enzyme: Lipin 1 (LPIN1)
6. DG(15:0/20:4(8Z,11Z,14Z,17Z)/0:0) + Docosanoyl-CoA => Coenzyme A + TG(15:0/20:4(8Z,11Z,14Z,17Z)/22:0); enzyme: Diacylglycerol O-acyltransferase 1 (DGAT1)

## Linked pathways
Glycolysis via Dihydroxyacetone phosphate

## References
PMID 8944226, PMID 16305752, PMID 11860120, PMID 19393038, PMID 11827942, PMID 12077321

Pathway: De Novo Triacylglycerol Biosynthesis TG(15:0/20:4(8Z,11Z,14Z,17Z)/22:0) (SMP0073807, PW074823)